Lipopolysaccharide Biosynthesis / Recycling in Achromobacter xylosoxidans
Subsystem of Achromobacter xylosoxidans GCA_001299415.1 (cristalzucsd/Achromobacter_xylosoxidans), a genome-scale metabolic model of Achromobacter xylosoxidans. It holds 41 reactions and 34 genes.
The model file names no subsystems; reactions are grouped by the subsystem or pathway that their identifiers have in BiGG, VMH, KEGG or MetaCyc, so a group may be only a fragment of its pathway.

reaction | equation | compartment | EC | gene rule | PMID
3-deoxy -D-manno-octulosonic -acid 8-phosphate synthase | Phosphoenolpyruvate + H2O + D-Arabinose 5-phosphate => Phosphate + 3-Deoxy-D-manno-octulosonate 8-phosphate | cytoplasm | 2.5.1.55 | G_CUJ94087__46__1 | -
3-deoxy-manno-octulosonate-8-phosphatase | H2O + 3-Deoxy-D-manno-octulosonate 8-phosphate => Phosphate + 3-Deoxy-D-manno-2-octulosonate | cytoplasm | 3.1.3.45 | G_CUK09462__46__1 | -
3-deoxy-manno-octulosonate cytidylyltransferase | CTP + 3-Deoxy-D-manno-2-octulosonate => Diphosphate + CMP-3-deoxy-D-manno-octulosonate | cytoplasm | 2.7.7.38 | G_CUJ93523__46__1 | -
3-deoxy-D-manno-octulosonic acid transferase | CMP-3-deoxy-D-manno-octulosonate + KDO-lipid IV(A) => H+ + CMP + KDO(2)-lipid IV(A) | cytoplasm | 2.4.99.13 | G_CUK08605__46__1 | -
Endotoxin Synthesis (lauroyl transferase) | Dodecanoyl-ACP (n-C12:0ACP) + KDO(2)-lipid IV(A) => KDO(2)-lipid IV(A) with laurate + Acyl carrier protein | cytoplasm | 2.3.1.241 | G_CUK08818__46__1 or G_CUK08818__46__1 | -
UDP-N-acetylglucosamine acyltransferase | UDP-N-acetyl-D-glucosamine + (R)-3-Hydroxytetradecanoyl-[acyl-carrier protein] <=> UDP-3-O-(3-hydroxytetradecanoyl)-N-acetylglucosamine + Acyl carrier protein | cytoplasm | 2.3.1.129 | G_CUK01717__46__1 | -
UDP-3-O-acetylglucosamine deacetylase | UDP-3-O-(3-hydroxytetradecanoyl)-N-acetylglucosamine + H2O => Acetate + UDP-3-O-(3-hydroxytetradecanoyl)-D-glucosamine | cytoplasm | 3.5.1.108 | G_CUJ88664__46__1 | -
UDP-3-O-(3-hydroxymyristoyl)glucosamine acyltransferase | UDP-3-O-(3-hydroxytetradecanoyl)-D-glucosamine + (R)-3-Hydroxytetradecanoyl-[acyl-carrier protein] => H+ + UDP-2,3-bis(3-hydroxytetradecanoyl)glucosamine + Acyl carrier protein | cytoplasm | 2.3.1.191 | G_CUK01734__46__1 | -
UDP-sugar hydrolase | UDP-2,3-bis(3-hydroxytetradecanoyl)glucosamine + H2O => 2 H+ + UMP + 2,3-Bis(3-hydroxytetradecanoyl)-beta-D-glucosaminyl 1-phosphate | cytoplasm | 3.6.1.54 | G_CUK20766__46__1 | -
Lipid A disaccaride synthase | 2,3-Bis(3-hydroxytetradecanoyl)-beta-D-glucosaminyl 1-phosphate + UDP-2,3-bis(3-hydroxytetradecanoyl)glucosamine => H+ + Lipid A Disaccharide + UDP | cytoplasm | 2.4.1.182 | G_CUK01708__46__1 | -
Tetraacyldisaccharide 4'kinase | ATP + Lipid A Disaccharide => H+ + ADP + 2,3,2'3'-Tetrakis(beta-hydroxymyristoyl)-D-glucosaminyl-1,6-beta-D-glucosamine 1,4'-bisphosphate | cytoplasm | 2.7.1.130 | G_CUJ93535__46__1 | -
3-deoxy-D-manno-octulosonic acid transferase | CMP-3-deoxy-D-manno-octulosonate + 2,3,2'3'-Tetrakis(beta-hydroxymyristoyl)-D-glucosaminyl-1,6-beta-D-glucosamine 1,4'-bisphosphate => H+ + CMP + KDO-lipid IV(A) | cytoplasm | 2.4.99.12 | G_CUK08605__46__1 | -
Endotoxin Synthesis (myristoyl transferase) | KDO(2)-lipid IV(A) with laurate + Myristoyl-ACP (n-C14:0ACP) => KDO(2)-lipid (A) + Acyl carrier protein | cytoplasm | 2.3.1.243 | G_CUK08810__46__1 | -
Lipid A transport via ABC system (periplasm) | KDO(2)-lipid (A) [cytoplasm] + ATP [cytoplasm] + H2O [cytoplasm] => H+ [cytoplasm] + ADP [cytoplasm] + Phosphate [cytoplasm] + KDO(2)-lipid (A) [periplasm] | several | - | G_CUJ81144__46__1 | -
Lipid A transport via ABC system (periplasm to extracellular) | KDO(2)-lipid (A) [periplasm] + ATP [cytoplasm] + H2O [cytoplasm] => H+ [cytoplasm] + ADP [cytoplasm] + Phosphate [cytoplasm] + KDO(2)-lipid (A) [extracellular] | several | - | (G_CUK23048__46__1 or G_CUK23048__46__1) and G_CUK09439__46__1 and G_CUK09447__46__1 and G_CUJ83824__46__1 and G_CUK16908__46__1 and G_CUK09454__46__1 and G_CUJ88109__46__1 | -
Lipid A:hexadecanoate transferase (n-C16:0) (extracellular membrane) | H+ + KDO(2)-lipid (A) + Hexadecanoate (n-C16:0) => Hepta-acylated KDO(2)-lipid (A) + H2O | extracellular | - | G_CUJ88553__46__1 | -
Heptosyltransferase I (LPS core synthesis) | ADP-L-glycero-D-manno-heptose + KDO(2)-lipid (A) => H+ + Heptosyl-kdo2-lipidA + ADP | cytoplasm | 2.4 | G_CUK08599__46__1 | -
Endotoxin Synthesis (palmitoleoyl ACP) | Cis-hexadec-9-enoyl-[acyl-carrier protein] (n-C16:1) + KDO(2)-lipid IV(A) => KDO(2)-lipid IV(A) with palmitoleoyl + Acyl carrier protein | cytoplasm | - | G_CUK08810__46__1 | -
Endotoxin Synthesis (myristoyl transferase) | KDO(2)-lipid IV(A) with palmitoleoyl + Myristoyl-ACP (n-C14:0ACP) => Cold adapted KDO(2)-lipid (A) + Acyl carrier protein | cytoplasm | - | G_CUK08810__46__1 | -
Lipid (cold) A transport via ABC system (periplasm) | ATP [cytoplasm] + H2O [cytoplasm] + Cold adapted KDO(2)-lipid (A) [cytoplasm] => H+ [cytoplasm] + Cold adapted KDO(2)-lipid (A) [periplasm] + ADP [cytoplasm] + Phosphate [cytoplasm] | several | - | G_CUJ81144__46__1 | -
Cold lipid A transport via ABC system (periplasm to extracellular) | Cold adapted KDO(2)-lipid (A) [periplasm] + ATP [cytoplasm] + H2O [cytoplasm] => H+ [cytoplasm] + ADP [cytoplasm] + Cold adapted KDO(2)-lipid (A) [extracellular] + Phosphate [cytoplasm] | several | - | G_CUK09439__46__1 | -
Glucosyltransferase I (LPS core synthesis) | Inner core oligosaccharide lipid A (E coli) + UDPglucose => H+ + Glucosyl-inner core oligosaccharide lipid A + UDP | cytoplasm | - | G_CUJ81180__46__1 | -
Glucosyltransferase III (LPS core synthesis) | Glucosyl-galactosyl-glucosyl-inner core oligosaccharide lipid A + UDPglucose => H+ + Glucosyl-glucosyl-galactosyl-glucosyl-inner core oligosaccharide lipid A + UDP | cytoplasm | - | G_CUJ81172__46__1 | -
Heptosyltransferase IV (LPS core synthesis) | ADP-L-glycero-D-manno-heptose + Glucosyl-glucosyl-galactosyl-glucosyl-inner core oligosaccharide lipid A => H+ + ADP + Core oligosaccharide lipid A | cytoplasm | 2.4.1.56 | G_CUK22583__46__1 | -
Core oligosaccharide lipid A transport via ABC system (periplasm) | ATP [cytoplasm] + H2O [cytoplasm] + Core oligosaccharide lipid A [cytoplasm] => H+ [cytoplasm] + ADP [cytoplasm] + Phosphate [cytoplasm] + Core oligosaccharide lipid A [periplasm] | several | - | G_CUJ81144__46__1 | -
Core oligosaccharide lipid A transport via ABC system (periplasm to extracellular) | ATP [cytoplasm] + Core oligosaccharide lipid A [periplasm] + H2O [cytoplasm] => H+ [cytoplasm] + ADP [cytoplasm] + Phosphate [cytoplasm] + Core oligosaccharide lipid A [extracellular] | several | - | (G_CUK23048__46__1 or G_CUK23048__46__1) and G_CUK09439__46__1 and G_CUK09447__46__1 and G_CUJ83824__46__1 and G_CUK16908__46__1 and G_CUK09454__46__1 and G_CUJ88109__46__1 | -
Core oligosaccharide lipid A:hexadecanoate transferase (n-C16:0) (extracellular membrane) | H+ + Core oligosaccharide lipid A + Hexadecanoate (n-C16:0) => Hepta-acylated core oligosaccharide lipid A (E. coli) + H2O | extracellular | - | G_CUJ88553__46__1 | -
Enterobacterial common antigen transferase (flippase, cytoplasm to periplasm) | Undecaprenyl-diphospho N-acetylglucosamine-N-acetylmannosaminuronate-N-acetamido-4,6-dideoxy-D-galactose [cytoplasm] => Undecaprenyl-diphospho N-acetylglucosamine-N-acetylmannosaminuronate-N-acetamido-4,6-dideoxy-D-galactose [periplasm] | several | - | G_CUK08896__46__1 | -
KDO(2)-lipid IV A transport via ABC system (periplasm to extracellular) | ATP [cytoplasm] + KDO(2)-lipid IV(A) [periplasm] + H2O [cytoplasm] => H+ [cytoplasm] + ADP [cytoplasm] + Phosphate [cytoplasm] + KDO(2)-lipid IV(A) [extracellular] | several | - | G_CUK09439__46__1 | -
Arabinose modified core oligosaccharide lipid A transport via ABC system (periplasm to extracellular) | ATP [cytoplasm] + 4-Amino-4-deoxy-L-arabinose modified core oligosaccharide lipid A [periplasm] + H2O [cytoplasm] => H+ [cytoplasm] + ADP [cytoplasm] + Phosphate [cytoplasm] + 4-Amino-4-deoxy-L-arabinose modified core oligosaccharide lipid A [extracellular] | several | - | G_CUK09439__46__1 | -
Enterobacterial common antigen (x4) core oligosaccharide lipid A transport via ABC system (periplasm to extracellular) | ATP [cytoplasm] + (enterobacterial common antigen)x4 core oligosaccharide lipid A [periplasm] + H2O [cytoplasm] => H+ [cytoplasm] + ADP [cytoplasm] + Phosphate [cytoplasm] + (enterobacterial common antigen)x4 core oligosaccharide lipid A [extracellular] | several | - | G_CUJ82262__46__1 | -
Core oligosaccharide lipid A diphosphate transport via ABC system (periplasm to extracellular) | Core oligosaccharide lipid A diphosphate [periplasm] + ATP [cytoplasm] + H2O [cytoplasm] => H+ [cytoplasm] + ADP [cytoplasm] + Phosphate [cytoplasm] + Core oligosaccharide lipid A diphosphate [extracellular] | several | - | G_CUK09439__46__1 | -
Sedoheptulose 7-phosphate isomerase | Sedoheptulose 7-phosphate => D-Glycero-D-manno-heptose 7-phosphate | cytoplasm | 5.3.1.28 | G_CUK09357__46__1 | -
D-glycero-D-manno-heptose 7-phosphate kinase | ATP + D-Glycero-D-manno-heptose 7-phosphate => H+ + ADP + D-Glycero-D-manno-heptose 1,7-bisphosphate | cytoplasm | - | G_CUJ82865__46__1 | -
D-glycero-D-manno-heptose 1,7-bisphosphate phosphatase | H2O + D-Glycero-D-manno-heptose 1,7-bisphosphate => Phosphate + D-Glycero-D-manno-heptose 1-phosphate | cytoplasm | - | G_CUJ87999__46__1 | -
D-glycero-D-manno-hepose 1-phosphate adenyltransferase | H+ + ATP + D-Glycero-D-manno-heptose 1-phosphate => Diphosphate + ADP-D-glycero-D-manno-heptose | cytoplasm | 2.7.7.70 | G_CUK14157__46__1 or G_CUJ82865__46__1 | -
ADP-D-glycero-D-manno-heptose epimerase | ADP-D-glycero-D-manno-heptose => ADP-L-glycero-D-manno-heptose | cytoplasm | 5.1.3.20 | G_CUJ82858__46__1 | -
Heptosyltransferase III (LPS core synthesis) | ADP-L-glycero-D-manno-heptose + Phospho-heptosyl-heptosyl-kdo2-lipidA => Heptosyl-phospho-heptosyl-heptosyl-kdo2-lipidA + H+ + ADP | cytoplasm | - | G_CUK08599__46__1 | -
Phosphoethanolamine lipid A transport via ABC system (periplasm to extracellular) | ATP [cytoplasm] + Phosphoethanolamine KDO(2)-lipid (A) [periplasm] + H2O [cytoplasm] => H+ [cytoplasm] + ADP [cytoplasm] + Phosphate [cytoplasm] + Phosphoethanolamine KDO(2)-lipid (A) [extracellular] | several | - | G_CUK11263__46__1 | -
O16 antigen (x4) core oligosaccharide lipid A transport via ABC system (periplasm to extracellular) | ATP [cytoplasm] + H2O [cytoplasm] + (O16 antigen)x4 core oligosaccharide lipid A [periplasm] => H+ [cytoplasm] + (O16 antigen)x4 core oligosaccharide lipid A [extracellular] + ADP [cytoplasm] + Phosphate [cytoplasm] | several | - | (G_CUK23048__46__1 or G_CUK23048__46__1) and G_CUK09439__46__1 and G_CUK09447__46__1 and G_CUJ83824__46__1 and G_CUK16908__46__1 and G_CUK09454__46__1 and G_CUJ88109__46__1 | -
Undecaprenyl phosphate-L-Ara4FN transferase | Uridine 5''-diphospho-{beta}-4-deoxy-4-formamido-L-arabinose + Undecaprenyl phosphate => Undecaprenyl phosphate-4-amino-4-formyl-L-arabinose + UDP | cytoplasm | - | G_CUK17853__46__1 | -

Genes: G_CUK20766__46__1, G_CUK01708__46__1, G_CUJ93523__46__1, G_CUK08818__46__1, G_CUK08810__46__1, G_CUJ87999__46__1, G_CUJ82858__46__1, G_CUK14157__46__1, G_CUJ82865__46__1, G_CUJ94087__46__1, G_CUK09462__46__1, G_CUJ88664__46__1, G_CUJ88553__46__1, G_CUJ81180__46__1, G_CUJ81144__46__1, G_CUJ81172__46__1, G_CUK08896__46__1, G_CUK09439__46__1, G_CUJ82262__46__1, G_CUK09357__46__1, G_CUK11263__46__1, G_CUK01734__46__1, G_CUK23048__46__1, G_CUK09447__46__1, G_CUJ83824__46__1, G_CUK16908__46__1, G_CUK09454__46__1, G_CUJ88109__46__1, G_CUK17853__46__1, G_CUK01717__46__1, G_CUK22583__46__1, G_CUJ93535__46__1, G_CUK08599__46__1, G_CUK08605__46__1